Transport, periplasmatic in Acinetobacter baumannii Naval 57 (part 2 of 2)
Subsystem of AGORA2 Acinetobacter baumannii Naval 57, a genome-scale metabolic model of Acinetobacter baumannii Naval 57, version 2.01. It holds 307 reactions.

reaction | equation | compartment | EC | gene rule | PMID
Glycyl-L-phenylalanine transport via ABC system, periplasmatic | ATP [cytosol] + Glycylphenylalanine [periplasm] + Water [cytosol] → ADP [cytosol] + Glycylphenylalanine [cytosol] + proton [cytosol] + hydrogenphosphate [cytosol] | several | - | - | -
Glycylproline diffusion extracellular to periplasm | Glycylproline [extracellular space] ⇌ Glycylproline [periplasm] | several | - | - | -
Glycyl-L-proline transport via ABC system, periplasmatic | ATP [cytosol] + Glycylproline [periplasm] + Water [cytosol] → ADP [cytosol] + Glycylproline [cytosol] + proton [cytosol] + hydrogenphosphate [cytosol] | several | - | - | -
Glycyl-L-tyrosine diffusion extracellular to periplasm | Glycyl-L-tyrosine [extracellular space] ⇌ Glycyl-L-tyrosine [periplasm] | several | - | - | -
Glycyl-L-tyrosine transport via ABC system, periplasmatic | ATP [cytosol] + Glycyl-L-tyrosine [periplasm] + Water [cytosol] → ADP [cytosol] + Glycyl-L-tyrosine [cytosol] + proton [cytosol] + hydrogenphosphate [cytosol] | several | - | - | -
Glycine diffusion extracellular to periplasm | Glycine [extracellular space] ⇌ Glycine [periplasm] | several | - | - | -
Glycine Reversible Transport via Proton Symport, periplasmatic | Glycine [periplasm] + proton [periplasm] ⇌ Glycine [cytosol] + proton [cytosol] | several | - | - | -
Water diffusion extracellular to periplasm | Water [extracellular space] ⇌ Water [periplasm] | several | - | - | -
H2O Transport via Diffusion, periplasmatic | Water [periplasm] ⇌ Water [cytosol] | several | - | - | -
Malonate diffusion extracellular to periplasm | Malonate [extracellular space] ⇌ Malonate [periplasm] | several | - | - | -
Transport of malonate [extraorganism-cytosol](secondary symport), periplasmatic | Malonate [periplasm] + Sodium [periplasm] ⇌ Malonate [cytosol] + Sodium [cytosol] | several | - | - | -
hexanesulfonate diffusion extracellular to periplasm | hexanesulfonate [extracellular space] ⇌ hexanesulfonate [periplasm] | several | - | - | -
hexanesulfonate transport via ABC system, periplasmatic | ATP [cytosol] + Water [cytosol] + hexanesulfonate [periplasm] → ADP [cytosol] + proton [cytosol] + hexanesulfonate [cytosol] + hydrogenphosphate [cytosol] | several | - | - | -
Mercury (Hg+2) ABC transporter, periplasmatic | ATP [cytosol] + Water [cytosol] + Hg2+ [cytosol] → ADP [cytosol] + proton [cytosol] + Hg2+ [periplasm] + hydrogenphosphate [cytosol] | several | - | - | -
Hg2+ diffusion extracellular to periplasm | Hg2+ [extracellular space] ⇌ Hg2+ [periplasm] | several | - | - | -
L-histidine diffusion extracellular to periplasm | L-histidine [extracellular space] ⇌ L-histidine [periplasm] | several | - | - | -
Transport of L-Histidine by Y+ Transporter, periplasmatic | L-histidine [cytosol] ⇌ L-histidine [periplasm] | several | - | - | -
L-histidine transport via ABC system, periplasmatic | ATP [cytosol] + Water [cytosol] + L-histidine [periplasm] → ADP [cytosol] + proton [cytosol] + L-histidine [cytosol] + hydrogenphosphate [cytosol] | several | 3.6.3.21 | - | -
L histidine transport in via proton symport, periplasmatic | proton [periplasm] + L-histidine [periplasm] → proton [cytosol] + L-histidine [cytosol] | several | - | - | -
Hypoxanthine diffusion extracellular to periplasm | Hypoxanthine [extracellular space] ⇌ Hypoxanthine [periplasm] | several | - | - | -
Hypoxanthine Transport, periplasmatic | Hypoxanthine [periplasm] ⇌ Hypoxanthine [cytosol] | several | - | - | -
proton diffusion extracellular to periplasm | proton [extracellular space] ⇌ proton [periplasm] | several | - | - | -
L-isoleucine diffusion extracellular to periplasm | L-isoleucine [extracellular space] ⇌ L-isoleucine [periplasm] | several | - | - | -
L-isoleucine reversible transport via proton symport, periplasmatic | proton [periplasm] + L-isoleucine [periplasm] ⇌ proton [cytosol] + L-isoleucine [cytosol] | several | - | - | -
Isethionic acid diffusion extracellular to periplasm | Isethionic acid [extracellular space] ⇌ Isethionic acid [periplasm] | several | - | - | -
isethionate transport via ABC system, periplasmatic | ATP [cytosol] + Water [cytosol] + Isethionic acid [periplasm] → ADP [cytosol] + proton [cytosol] + Isethionic acid [cytosol] + hydrogenphosphate [cytosol] | several | - | - | -
D-lactate diffusion extracellular to periplasm | D-lactate [extracellular space] ⇌ D-lactate [periplasm] | several | - | - | -
D-Lactate Transport via Proton Symport, periplasmatic | proton [periplasm] + D-lactate [periplasm] ⇌ proton [cytosol] + D-lactate [cytosol] | several | - | - | -
L-lactate diffusion extracellular to periplasm | L-lactate [extracellular space] ⇌ L-lactate [periplasm] | several | - | - | -
L-Lactate Reversible Transport via Proton Symport, periplasmatic | proton [periplasm] + L-lactate [periplasm] ⇌ proton [cytosol] + L-lactate [cytosol] | several | - | - | -
L-cysteate(1-) diffusion extracellular to periplasm | L-cysteate(1-) [extracellular space] ⇌ L-cysteate(1-) [periplasm] | several | - | - | -
L-cysteate transport via ABC system, periplasmatic | L-cysteate(1-) [periplasm] + ATP [cytosol] + Water [cytosol] → L-cysteate(1-) [cytosol] + ADP [cytosol] + proton [cytosol] + hydrogenphosphate [cytosol] | several | - | - | -
L-leucine diffusion extracellular to periplasm | L-leucine [extracellular space] ⇌ L-leucine [periplasm] | several | - | - | -
L-leucine reversible transport via proton symport, periplasmatic | proton [periplasm] + L-leucine [periplasm] ⇌ proton [cytosol] + L-leucine [cytosol] | several | - | - | -
L-lysine diffusion extracellular to periplasm | L-lysine [extracellular space] ⇌ L-lysine [periplasm] | several | - | - | -
L-lysine transport out via proton antiport (cytoplasm to extracellular), periplasmatic | proton [periplasm] + L-lysine [cytosol] → proton [cytosol] + L-lysine [periplasm] | several | - | - | -
Maltose diffusion extracellular to periplasm | Maltose [extracellular space] ⇌ Maltose [periplasm] | several | - | - | -
maltose transport via PEP:Pyr PTS, periplasmatic | Maltose [periplasm] + Phosphoenolpyruvate [cytosol] → Maltose 6-phosphate [cytosol] + Pyruvate [cytosol] | several | - | - | -
(S)-malate(2-) diffusion extracellular to periplasm | L-malate [extracellular space] ⇌ L-malate [periplasm] | several | - | - | -
Malate transport via proton symport (2 H), periplasmatic | 2 proton [periplasm] + L-malate [periplasm] → 2 proton [cytosol] + L-malate [cytosol] | several | - | - | -
L-malate reversible transport via proton symport, periplasmatic | proton [periplasm] + L-malate [periplasm] ⇌ proton [cytosol] + L-malate [cytosol] | several | - | - | -
D-Mannose diffusion extracellular to periplasm | D-Mannose [extracellular space] ⇌ D-Mannose [periplasm] | several | - | - | -
D-mannose transport via PEP:Pyr PTS, periplasmatic | D-Mannose [periplasm] + Phosphoenolpyruvate [cytosol] → D-Mannose 6-phosphate [cytosol] + Pyruvate [cytosol] | several | - | - | -
methanol diffusion extracellular to periplasm | methanol [extracellular space] ⇌ methanol [periplasm] | several | - | - | -
Methanol Diffusion, periplasmatic | methanol [periplasm] ⇌ methanol [cytosol] | several | - | - | -
L-methionyl-L-alanine diffusion extracellular to periplasm | L-methionyl-L-alanine [extracellular space] ⇌ L-methionyl-L-alanine [periplasm] | several | - | - | -
L-methionyl-L-alanine transport via ABC system, periplasmatic | ATP [cytosol] + Water [cytosol] + L-methionyl-L-alanine [periplasm] → ADP [cytosol] + proton [cytosol] + L-methionyl-L-alanine [cytosol] + hydrogenphosphate [cytosol] | several | - | - | -
L-methionine-R-sulfoxide diffusion extracellular to periplasm | L-methionine-R-sulfoxide [extracellular space] ⇌ L-methionine-R-sulfoxide [periplasm] | several | - | - | -
L-methionine R-oxide transport via ABC system, periplasmatic | ATP [cytosol] + Water [cytosol] + L-methionine-R-sulfoxide [periplasm] → ADP [cytosol] + proton [cytosol] + L-methionine-R-sulfoxide [cytosol] + hydrogenphosphate [cytosol] | several | - | - | -
L-Methionine Sulfoxide diffusion extracellular to periplasm | L-Methionine Sulfoxide [extracellular space] ⇌ L-Methionine Sulfoxide [periplasm] | several | - | - | -
L-methionine S-oxide transport via ABC system, periplasmatic | ATP [cytosol] + Water [cytosol] + L-Methionine Sulfoxide [periplasm] → ADP [cytosol] + proton [cytosol] + L-Methionine Sulfoxide [cytosol] + hydrogenphosphate [cytosol] | several | - | - | -
D-Methionine diffusion extracellular to periplasm | D-Methionine [extracellular space] ⇌ D-Methionine [periplasm] | several | - | - | -
D-methionine transport via ABC system, periplasmatic | ATP [cytosol] + Water [cytosol] + D-Methionine [periplasm] → ADP [cytosol] + proton [cytosol] + D-Methionine [cytosol] + hydrogenphosphate [cytosol] | several | - | - | -
L-methionine diffusion extracellular to periplasm | L-methionine [extracellular space] ⇌ L-methionine [periplasm] | several | - | - | -
L-methionine transport via ABC system, periplasmatic | ATP [cytosol] + Water [cytosol] + L-methionine [periplasm] → ADP [cytosol] + proton [cytosol] + L-methionine [cytosol] + hydrogenphosphate [cytosol] | several | - | - | -
magnesium diffusion extracellular to periplasm | magnesium [extracellular space] ⇌ magnesium [periplasm] | several | - | - | -
magnesium transport via ABC system, periplasmatic | ATP [cytosol] + Water [cytosol] + magnesium [periplasm] → ADP [cytosol] + proton [cytosol] + magnesium [cytosol] + hydrogenphosphate [cytosol] | several | - | - | -
magnesium transport in/out via permease (no H+), periplasmatic | magnesium [cytosol] ⇌ magnesium [periplasm] | several | - | - | -
Menaquinone Secretion/ Uptake (Menaquinone 8), periplasmatic | Menaquinone 8 [cytosol] ⇌ Menaquinone 8 [periplasm] | several | - | - | -
Menaquinone 8 diffusion extracellular to periplasm | Menaquinone 8 [extracellular space] ⇌ Menaquinone 8 [periplasm] | several | - | - | -
Mn2+ diffusion extracellular to periplasm | Mn2+ [extracellular space] ⇌ Mn2+ [periplasm] | several | - | - | -
manganese transport in via proton symport, periplasmatic | proton [periplasm] + Mn2+ [periplasm] → proton [cytosol] + Mn2+ [cytosol] | several | - | - | -
D-Mannitol diffusion extracellular to periplasm | D-Mannitol [extracellular space] ⇌ D-Mannitol [periplasm] | several | - | - | -
mannitol transport via PEP:Pyr PTS, periplasmatic | D-Mannitol [periplasm] + Phosphoenolpyruvate [cytosol] → D-Mannitol 1-phosphate [cytosol] + Pyruvate [cytosol] | several | - | - | -
3-(n-Morpholino)Propanesulfonic Acid diffusion extracellular to periplasm | 3-(n-Morpholino)Propanesulfonic Acid [extracellular space] ⇌ 3-(n-Morpholino)Propanesulfonic Acid [periplasm] | several | - | - | -
MOPS transport via ABC system, periplasmatic | ATP [cytosol] + Water [cytosol] + 3-(n-Morpholino)Propanesulfonic Acid [periplasm] → ADP [cytosol] + proton [cytosol] + 3-(n-Morpholino)Propanesulfonic Acid [cytosol] + hydrogenphosphate [cytosol] | several | - | - | -
Menaquinone 7 diffusion extracellular to periplasm | Menaquinone 7 [extracellular space] ⇌ Menaquinone 7 [periplasm] | several | - | - | -
Menaquinone secretion (menaquinone 7), periplasmatic | Menaquinone 7 [periplasm] → Menaquinone 7 [cytosol] | several | - | - | -
methanesulfonate diffusion extracellular to periplasm | methanesulfonate [extracellular space] ⇌ methanesulfonate [periplasm] | several | - | - | -
methanesulfonate transport via ABC system (periplasm), periplasmatic | ATP [cytosol] + Water [cytosol] + methanesulfonate [periplasm] → ADP [cytosol] + proton [cytosol] + methanesulfonate [cytosol] + hydrogenphosphate [cytosol] | several | - | - | -
Sodium diffusion extracellular to periplasm | Sodium [extracellular space] ⇌ Sodium [periplasm] | several | - | - | -
Nicotinate diffusion extracellular to periplasm | Nicotinate [extracellular space] ⇌ Nicotinate [periplasm] | several | - | - | -
Uptake of Nicotinic Acid , periplasmatic | Nicotinate [periplasm] → Nicotinate [cytosol] | several | - | - | -
Nitrosochloramphenicol diffusion extracellular to periplasm | Nitrosochloramphenicol [extracellular space] ⇌ Nitrosochloramphenicol [periplasm] | several | - | - | -
Nitrosochloramphenicol transport, reversible, hypothetical reaction, periplasmatic | Nitrosochloramphenicol [periplasm] ⇌ Nitrosochloramphenicol [cytosol] | several | - | - | -
Transport of Ammonium ion, periplasmatic | Ammonium [periplasm] ⇌ Ammonium [cytosol] | several | - | - | -
Ammonium diffusion extracellular to periplasm | Ammonium [extracellular space] ⇌ Ammonium [periplasm] | several | - | - | -
Nitrite diffusion extracellular to periplasm | Nitrite [extracellular space] ⇌ Nitrite [periplasm] | several | - | - | -
Nitrate diffusion extracellular to periplasm | Nitrate [extracellular space] ⇌ Nitrate [periplasm] | several | - | - | -
nitrate transport via ABC system, periplasmatic | ATP [cytosol] + Water [cytosol] + Nitrate [periplasm] → ADP [cytosol] + proton [cytosol] + Nitrate [cytosol] + hydrogenphosphate [cytosol] | several | 3.6.3.26 | - | -
nitrate transport in via proton symport, periplasmatic | proton [periplasm] + Nitrate [periplasm] → proton [cytosol] + Nitrate [cytosol] | several | - | - | -
Nitrazepam, Benzalin, Neozepam diffusion extracellular to periplasm | Nitrazepam, Benzalin, Neozepam [extracellular space] ⇌ Nitrazepam, Benzalin, Neozepam [periplasm] | several | - | - | -
Nitrazepam transport, reversible, hypothetical reaction, periplasmatic | Nitrazepam, Benzalin, Neozepam [periplasm] ⇌ Nitrazepam, Benzalin, Neozepam [cytosol] | several | - | - | -
O2 transport in via diffusion, periplasmatic | O2 [periplasm] → O2 [cytosol] | several | - | - | -
O2 diffusion extracellular to periplasm | O2 [extracellular space] ⇌ O2 [periplasm] | several | - | - | -
octadecanoate (n-C18:0) diffusion extracellular to periplasm | octadecanoate (n-C18:0) [extracellular space] ⇌ octadecanoate (n-C18:0) [periplasm] | several | - | - | -
Octadecanoate transport via proton symport, periplasmatic | proton [periplasm] + octadecanoate (n-C18:0) [periplasm] → proton [cytosol] + octadecanoate (n-C18:0) [cytosol] | several | - | - | -
Oxalate secretion by diffusion, periplasmatic | oxalate(2-) [cytosol] → oxalate(2-) [periplasm] | several | - | - | -
oxalate(2-) diffusion extracellular to periplasm | oxalate(2-) [extracellular space] ⇌ oxalate(2-) [periplasm] | several | - | - | -
phenylacetate diffusion extracellular to periplasm | phenylacetate [extracellular space] ⇌ phenylacetate [periplasm] | several | - | - | -
phenylacetate transport in via proton symporter, periplasmatic | proton [periplasm] + phenylacetate [periplasm] ⇌ proton [cytosol] + phenylacetate [cytosol] | several | - | - | -
Lead diffusion extracellular to periplasm | Lead [extracellular space] ⇌ Lead [periplasm] | several | - | - | -
Lead (Pb+2) ABC transporter, periplasmatic | ATP [cytosol] + Water [cytosol] + Lead [cytosol] → ADP [cytosol] + proton [cytosol] + Lead [periplasm] + hydrogenphosphate [cytosol] | several | - | - | -
Protoheme diffusion extracellular to periplasm | Protoheme [extracellular space] ⇌ Protoheme [periplasm] | several | - | - | -
Heme transport via ABC system, periplasmatic | ATP [cytosol] + Water [cytosol] + Protoheme [periplasm] → ADP [cytosol] + proton [cytosol] + Protoheme [cytosol] + hydrogenphosphate [cytosol] | several | - | - | -
L-phenylalanine diffusion extracellular to periplasm | L-phenylalanine [extracellular space] ⇌ L-phenylalanine [periplasm] | several | - | - | -
L-phenylalanine transport via proton symport, periplasmatic | proton [periplasm] + L-phenylalanine [periplasm] → proton [cytosol] + L-phenylalanine [cytosol] | several | - | - | -
Transport of L-Phenylalanine  via Diffusion, periplasmatic | L-phenylalanine [periplasm] ⇌ L-phenylalanine [cytosol] | several | - | - | -
keto-phenylpyruvate diffusion extracellular to periplasm | keto-phenylpyruvate [extracellular space] ⇌ keto-phenylpyruvate [periplasm] | several | - | - | -
Phenylpyruvate transport in via proton symport reversible, periplasmatic | proton [periplasm] + keto-phenylpyruvate [periplasm] ⇌ proton [cytosol] + keto-phenylpyruvate [cytosol] | several | - | - | -
Pimelate diffusion extracellular to periplasm | Pimelate [extracellular space] ⇌ Pimelate [periplasm] | several | - | - | -
pimelate transport via diffusion, reversible, periplasmatic | Pimelate [periplasm] ⇌ Pimelate [cytosol] | several | - | - | -
phosphate transport via ABC system, periplasmatic | ATP [cytosol] + Water [cytosol] + hydrogenphosphate [periplasm] → ADP [cytosol] + proton [cytosol] + 2 hydrogenphosphate [cytosol] | several | - | - | -
PIt6b irreversible, periplasmatic | proton [periplasm] + hydrogenphosphate [periplasm] → proton [cytosol] + hydrogenphosphate [cytosol] | several | - | - | -
PIt7ir, periplasmatic | 3 Sodium [periplasm] + hydrogenphosphate [periplasm] → 3 Sodium [cytosol] + hydrogenphosphate [cytosol] | several | - | - | -
hydrogenphosphate diffusion extracellular to periplasm | hydrogenphosphate [extracellular space] ⇌ hydrogenphosphate [periplasm] | several | - | - | -
(R)-Pantothenate diffusion extracellular to periplasm | (R)-Pantothenate [extracellular space] ⇌ (R)-Pantothenate [periplasm] | several | - | - | -
Pantothenate sodium symporter, periplasmatic | Sodium [periplasm] + (R)-Pantothenate [periplasm] → Sodium [cytosol] + (R)-Pantothenate [cytosol] | several | - | - | -
Diphosphate export via proton symport, periplasmatic | proton [cytosol] + Diphosphate [cytosol] → proton [periplasm] + Diphosphate [periplasm] | several | - | - | -
Diphosphate diffusion extracellular to periplasm | Diphosphate [extracellular space] ⇌ Diphosphate [periplasm] | several | - | - | -
L-proline diffusion extracellular to periplasm | L-proline [extracellular space] ⇌ L-proline [periplasm] | several | - | - | -
Transport of Proline via Pat4, periplasmatic | L-proline [periplasm] ⇌ L-proline [cytosol] | several | - | - | -
L-proline transport via ABC system, periplasmatic | ATP [cytosol] + Water [cytosol] + L-proline [periplasm] → ADP [cytosol] + proton [cytosol] + hydrogenphosphate [cytosol] + L-proline [cytosol] | several | - | - | -
L proline transport in via proton symport, periplasmatic | proton [periplasm] + L-proline [periplasm] → proton [cytosol] + L-proline [cytosol] | several | - | - | -
Na+/Proline-L Symporter, periplasmatic | Sodium [periplasm] + L-proline [periplasm] → Sodium [cytosol] + L-proline [cytosol] | several | - | - | -
Riboflavin diffusion extracellular to periplasm | Riboflavin [extracellular space] ⇌ Riboflavin [periplasm] | several | - | - | -
riboflavin transport in via proton symport reversible, periplasmatic | proton [periplasm] + Riboflavin [periplasm] ⇌ proton [cytosol] + Riboflavin [cytosol] | several | - | - | -
Salicin diffusion extracellular to periplasm | Salicin [extracellular space] ⇌ Salicin [periplasm] | several | - | - | -
salicin transport via PEP:Pyr PTS, periplasmatic | Phosphoenolpyruvate [cytosol] + Salicin [periplasm] → Pyruvate [cytosol] + Salicin 6-phosphate [cytosol] | several | - | - | -
D-glucitol diffusion extracellular to periplasm | D-glucitol [extracellular space] ⇌ D-glucitol [periplasm] | several | - | - | -
D sorbitol transport via PEPPyr PTS, periplasmatic | Phosphoenolpyruvate [cytosol] + D-glucitol [periplasm] → Pyruvate [cytosol] + D-Sorbitol 6-phosphate [cytosol] | several | - | - | -
D-serine diffusion extracellular to periplasm | D-serine [extracellular space] ⇌ D-serine [periplasm] | several | - | - | -
d_Serine transport via proton symport, periplasmatic | proton [periplasm] + D-serine [periplasm] ⇌ proton [cytosol] + D-serine [cytosol] | several | - | - | -
L-serine diffusion extracellular to periplasm | L-serine [extracellular space] ⇌ L-serine [periplasm] | several | - | - | -
L-serine reversible transport via proton symport, periplasmatic | proton [periplasm] + L-serine [periplasm] ⇌ proton [cytosol] + L-serine [cytosol] | several | - | - | -
Siroheme diffusion extracellular to periplasm | Siroheme [extracellular space] ⇌ Siroheme [periplasm] | several | - | - | -
Siroheme transport via ABC system, periplasmatic | ATP [cytosol] + Water [cytosol] + Siroheme [periplasm] → ADP [cytosol] + proton [cytosol] + hydrogenphosphate [cytosol] + Siroheme [cytosol] | several | - | - | -
sulfate diffusion extracellular to periplasm | sulfate [extracellular space] ⇌ sulfate [periplasm] | several | - | - | -
sulfate transport in via proton symport, periplasmatic | proton [periplasm] + sulfate [periplasm] ⇌ proton [cytosol] + sulfate [cytosol] | several | - | - | -
sulfate transport via ABC system, periplasmatic | ATP [cytosol] + Water [cytosol] + sulfate [periplasm] → ADP [cytosol] + proton [cytosol] + hydrogenphosphate [cytosol] + sulfate [cytosol] | several | 3.6.3.25 | - | -
Spermidine diffusion extracellular to periplasm | Spermidine [extracellular space] ⇌ Spermidine [periplasm] | several | - | - | -
spermidine transport via ABC system, periplasmatic | ATP [cytosol] + Water [cytosol] + Spermidine [periplasm] → ADP [cytosol] + proton [cytosol] + hydrogenphosphate [cytosol] + Spermidine [cytosol] | several | 3.6.3.31 | - | -
Succinate diffusion extracellular to periplasm | Succinate [extracellular space] ⇌ Succinate [periplasm] | several | - | - | -
succinate transport via proton symport (2 H), periplasmatic | 2 proton [periplasm] + Succinate [periplasm] → 2 proton [cytosol] + Succinate [cytosol] | several | - | - | -
Succinate transport via diffusion, periplasmatic | Succinate [cytosol] ⇌ Succinate [periplasm] | several | - | - | -
Sucrose diffusion extracellular to periplasm | Sucrose [extracellular space] ⇌ Sucrose [periplasm] | several | - | - | -
sucrose transport via PEP:Pyr PTS, periplasmatic | Phosphoenolpyruvate [cytosol] + Sucrose [periplasm] → Pyruvate [cytosol] + Sucrose 6-phosphate [cytosol] | several | - | - | -
sulfoacetate diffusion extracellular to periplasm | sulfoacetate [extracellular space] ⇌ sulfoacetate [periplasm] | several | - | - | -
sulfoacetate transport via ABC system, periplasmatic | ATP [cytosol] + Water [cytosol] + sulfoacetate [periplasm] → ADP [cytosol] + proton [cytosol] + hydrogenphosphate [cytosol] + sulfoacetate [cytosol] | several | - | - | -
Taurine diffusion extracellular to periplasm | Taurine [extracellular space] ⇌ Taurine [periplasm] | several | - | - | -
taurine transport via ABC system, periplasmatic | ATP [cytosol] + Water [cytosol] + Taurine [periplasm] → ADP [cytosol] + proton [cytosol] + hydrogenphosphate [cytosol] + Taurine [cytosol] | several | 3.6.3.36 | - | -
Trehalose diffusion extracellular to periplasm | Trehalose [extracellular space] ⇌ Trehalose [periplasm] | several | - | - | -
trehalose transport via PEP:Pyr PTS, periplasmatic | Phosphoenolpyruvate [cytosol] + Trehalose [periplasm] → Pyruvate [cytosol] + alpha,alpha-Trehalose 6-phosphate [cytosol] | several | 2.7.1.69 | - | -
L-tryptophan diffusion extracellular to periplasm | L-tryptophan [extracellular space] ⇌ L-tryptophan [periplasm] | several | - | - | -
L-tryptophan reversible transport via proton symport, periplasmatic | proton [periplasm] + L-tryptophan [periplasm] ⇌ proton [cytosol] + L-tryptophan [cytosol] | several | - | - | -
thiosulfate(2-) diffusion extracellular to periplasm | thiosulfate(2-) [extracellular space] ⇌ thiosulfate(2-) [periplasm] | several | - | - | -
thiosulfate transport via ABC system, periplasmatic | ATP [cytosol] + Water [cytosol] + thiosulfate(2-) [periplasm] → ADP [cytosol] + proton [cytosol] + hydrogenphosphate [cytosol] + thiosulfate(2-) [cytosol] | several | 3.6.3.25 | - | -
tetradecanoate (n-C14:0) diffusion extracellular to periplasm | tetradecanoate (n-C14:0) [extracellular space] ⇌ tetradecanoate (n-C14:0) [periplasm] | several | - | - | -
Tetradecanoate (Transport), periplasmatic | tetradecanoate (n-C14:0) [periplasm] ⇌ tetradecanoate (n-C14:0) [cytosol] | several | - | - | -
L-tyrosine diffusion extracellular to periplasm | L-tyrosine [extracellular space] ⇌ L-tyrosine [periplasm] | several | - | - | -
L-tyrosine reversible transport via proton symport, periplasmatic | proton [periplasm] + L-tyrosine [periplasm] ⇌ proton [cytosol] + L-tyrosine [cytosol] | several | - | - | -
uracil diffusion extracellular to periplasm | uracil [extracellular space] ⇌ uracil [periplasm] | several | - | - | -
uracil transport in via proton symport, periplasmatic | proton [periplasm] + uracil [periplasm] → proton [cytosol] + uracil [cytosol] | several | - | - | -
L-valine diffusion extracellular to periplasm | L-valine [extracellular space] ⇌ L-valine [periplasm] | several | - | - | -
L-valine reversible transport via proton symport, periplasmatic | proton [periplasm] + L-valine [periplasm] ⇌ proton [cytosol] + L-valine [cytosol] | several | - | - | -
Xanthine diffusion extracellular to periplasm | Xanthine [extracellular space] ⇌ Xanthine [periplasm] | several | - | - | -
xanthine transport in via proton symport, periplasmatic | proton [periplasm] + Xanthine [periplasm] → proton [cytosol] + Xanthine [cytosol] | several | - | - | -